Pathway: Aminobenzoate degradation - Citrobacter amalonaticus FDAARGOS_165
KEGG pathway caf00627
Organism: Citrobacter amalonaticus FDAARGOS_165 (Prokaryotes > Bacteria > Enterobacteria > Citrobacter)
The steps and any description are KEGG's general ones. This genome's genes are matched to them by orthology.
Only part of this genome's gene assignments is listed here.
Class: Metabolism > Xenobiotics biodegradation and metabolism

## Reactions
Benzoyl phosphate => Benzoate. Benzoyl phosphate + H2O <=> Benzoate + Orthophosphate (R01421, EC 3.6.1.7). Catalysed by acylphosphatase: AL524_17795.
Phenol => 4-Hydroxybenzoate. 4-Hydroxybenzoate <=> Phenol + CO2 (R01238, EC 4.1.1.61). Catalysed by vanillate/4-hydroxybenzoate decarboxylase subunit C: AL524_08080; flavin prenyltransferase: AL524_08075, AL524_10560; vanillate/4-hydroxybenzoate decarboxylase subunit D: AL524_08085.
3-Hydroxy-5-oxohexanoate => 3-Hydroxy-5-oxohexanoyl-CoA. 3-Hydroxy-5-oxohexanoate + Acetyl-CoA <=> 3-Hydroxy-5-oxohexanoyl-CoA + Acetate (R07832, EC 2.8.3.8). Catalysed by acetate CoA/acetoacetate CoA-transferase alpha subunit: AL524_01245, AL524_10975; acetate CoA/acetoacetate CoA-transferase beta subunit: AL524_01250, AL524_10970; acetate CoA-transferase: AL524_16150.
